AGORA2 Escherichia coli EPECa14: Arginine and proline metabolism
Organism: Escherichia coli EPECa14
41 reactions and 70 genes.

reaction | equation | compartment | EC | gene rule | PMID
1-Pyrroline-4-hydroxy-2-carboxylate aminohydrolase (decyclizing) | 1-Pyrroline-4-hydroxy-2-carboxylate + Water + proton <-> 2,5-Dioxopentanoate + Ammonium | cytosol | 3.5.4.22 | ECEPECA14_RS00365 | -
5-deoxyadenosine nuclosidase | 5-Deoxyadenosine + Water -> 5-deoxyribose + Adenine | cytosol | - | - | -
acetylornithine transaminase | N(2)-acetyl-L-ornithine + 2-Oxoglutarate <-> 2-acetamido-5-oxopentanoate + L-glutamate | cytosol | 2.6.1.11 | 670893.4.2505_7.peg | -
glutamate 5-kinase | ATP + L-glutamate -> ADP + L-Glutamate 5-phosphate | cytosol | 2.7.2.11 | 670893.4.65.peg | -
Glutamate-5-semialdehyde dehydrogenase, reversible | L-Glutamate 5-phosphate + proton + Nicotinamide adenine dinucleotide phosphate - reduced <-> L-Glutamate 5-semialdehyde + Nicotinamide adenine dinucleotide phosphate + hydrogenphosphate | cytosol | 1.2.1.41 | 670893.4.64.peg | -
ornithine transacetylase | N(2)-acetyl-L-ornithine + L-glutamate <-> N-acetyl-L-glutamate(2-) + Ornithine | cytosol | 2.3.1.35 | 670893.4.2506.peg | -
acetylglutamate kinase | N-acetyl-L-glutamate(2-) + ATP -> N-acetyl-L-gamma-glutamyl phosphate(3-) + ADP | cytosol | 2.7.2.8 | (ECEPECA14_RS14225 or WP_001309895.1) or (ECEPECA14_RS14225 or WP_001309895.1) | -
L-Arginine:glycine amidinotransferase | 4-Aminobutanoate + L-arginine <-> 4-Guanidinobutanoate + Ornithine | cytosol | - | ECEPECA14_RS15200 or ECEPECA14_RS23300 or ECEPECA14_RS17490 or ECEPECA14_RS14165 or WP_000130189.1 | -
4-Guanidinobutanoate amidinohydrolase | 4-Guanidinobutanoate + Water <-> 4-Aminobutanoate + Urea | cytosol | - | WP_001299008.1 or ECEPECA14_RS00025 | -
urease | Water + 2 proton + Urea -> Carbon dioxide + 2 Ammonium | cytosol | 3.5.1.5 | (ECEPECA14_RS20240 and ECEPECA14_RS20250 and ECEPECA14_RS20245) or ((WP_000966485.1 or ECEPECA14_RS20235) and (ECEPECA14_RS20225 or WP_001021388.1) and ECEPECA14_RS20255 and (WP_001142971.1 or ECEPECA14_RS20230)) | -
Adenosylmethionine Decarboxylase | S-Adenosyl-L-methionine + proton -> S-Adenosylmethioninamine + Carbon dioxide | cytosol | 4.1.1.50 | ECEPECA14_RS23835 | -
allophanate hydrolase | Allophanate + Water + 3 proton -> 2 Carbon dioxide + 2 Ammonium | cytosol | 3.5.1.54 | ECEPECA14_RS06755 and ECEPECA14_RS06750 | -
amidase | 4-Guanidinobutanamide + Water -> 4-Guanidinobutanoate + Ammonium | cytosol | 3.5.1.4 | ECEPECA14_RS24370 | -
amidase | Water + 2-Phenylacetamide -> Ammonium + phenylacetate | cytosol | 3.5.1.4 | ECEPECA14_RS24370 | -
amidase | Acetamide + Water -> Acetate + Ammonium | cytosol | 3.5.1.4 | ECEPECA14_RS24370 | -
amidase | Acrylamide + Water -> acrylate + Ammonium | cytosol | 3.5.1.4 | ECEPECA14_RS24370 | -
arginine decarboxylase | L-arginine + proton -> agmatinium(2+) + Carbon dioxide | cytosol | 4.1.1.19 | ECEPECA14_RS15795 or ECEPECA14_RS10605 or (WP_001295380.1 or WP_000978647.1) | -
agmatinase | agmatinium(2+) + Water -> Putrescine + Urea | cytosol | 3.5.3.11 | WP_000105566.1 or ECEPECA14_RS10615 | -
Spermidine:putrescine 4-aminobutyltransferase | Putrescine + Spermidine <-> trimethylenediaminium + Homospermidine | cytosol | - | ECEPECA14_RS07820 or WP_001341952.1 | -
Putrescine:putrescine 4-aminobutyltransferase (ammonia-forming) | 2 Putrescine <-> Homospermidine + Ammonium | cytosol | - | ECEPECA14_RS07820 or WP_001341952.1 | -
Putrescine Transaminase | 2-Oxoglutarate + Putrescine -> 4-Aminobutanal + L-glutamate | cytosol | 2.6.1.29 | ECEPECA14_RS10080 or WP_001297164.1 | -
Arginine racemase | L-arginine <-> D-arginine | cytosol | - | ECEPECA14_RS18100 or ECEPECA14_RS12700 | -
Arginine succinyltransferase | L-arginine + Succinyl-CoA -> Coenzyme A + proton + N2-Succinyl-L-arginine | cytosol | 2.3.1.109 | WP_000989414.1 or ECEPECA14_RS03795 | -
Succinylarginine dihydrolase | 2 Water + 2 proton + N2-Succinyl-L-arginine -> Carbon dioxide + 2 Ammonium + N2-Succinyl-L-ornithine | cytosol | 2.6.1.69 | WP_000994998.1 or ECEPECA14_RS03785 | -
Succinylornithine transaminase | 2-Oxoglutarate + N2-Succinyl-L-ornithine -> L-glutamate + N2-Succinyl-L-glutamate 5-semialdehyde | cytosol | 2.6.1.81 | ECEPECA14_RS03800 | -
Succinylglutamic semialdehyde dehydrogenase | Water + Nicotinamide adenine dinucleotide + N2-Succinyl-L-glutamate 5-semialdehyde -> 2 proton + Nicotinamide adenine dinucleotide - reduced + N2-Succinyl-L-glutamate | cytosol | 1.2.1.71 | ECEPECA14_RS03790 | -
Succinylglutamate desuccinylase | Water + N2-Succinyl-L-glutamate -> L-glutamate + Succinate | cytosol | 3.5.1.96 | (WP_000368506.1 or ECEPECA14_RS03780) or (WP_000368506.1 or ECEPECA14_RS03780) | -
Carbamate kinase | ATP + Carbon dioxide + Ammonium -> ADP + Carbamoyl phosphate + 2 proton | cytosol | - | WP_000855357.1 or ECEPECA14_RS24905 or ECEPECA14_RS05475 or WP_000661649.1 | -
N-acetylornithine carbamoyltransferase | N(2)-acetyl-L-ornithine + Carbamoyl phosphate -> N-Acetyl-L-citrulline + hydrogenphosphate | cytosol | 2.1.3.9 | ECEPECA14_RS17485 or WP_000087263.1 or WP_000098614.1 or ECEPECA14_RS10660 | -
Creatinine iminohydrolase | creatinine + Water + proton <-> N-Methylhydantoin + Ammonium | cytosol | - | WP_001176295.1 or ECEPECA14_RS05075 | -
L-Erythro-4-Hydroxyglutamate:2-Oxoglutarate Aminotransferase | 2-Oxoglutarate + erythro-4-hydroxy-L-glutamate(1-) -> 4-hydroxy-2-oxoglutarate(2-) + L-glutamate | cytosol | 2.6.1.1 | ECEPECA14_RS21005 | -
2-dehydro-3-deoxy-phosphogluconate aldolase | 4-hydroxy-2-oxoglutarate(2-) <-> glyoxylate + Pyruvate | cytosol | 4.1.2.14 | (ECEPECA14_RS02075 and (ECEPECA14_RS02075 or ECEPECA14_RS10650)) or (ECEPECA14_RS10650 or ECEPECA14_RS02075) | -
gamma-glutamyl-gamma aminobutyric acid dehydrogenase | gamma-glutamyl-gamma-butyraldehyde + Water + Nicotinamide adenine dinucleotide phosphate <-> gamma-glutamyl-gamma aminobutyric acid + 2 proton + Nicotinamide adenine dinucleotide phosphate - reduced | cytosol | 1.2.1.- | ECEPECA14_RS05160 or (WP_000799956.1 or ECEPECA14_RS08415 or WP_001289165.1) | -
Gamma-glutamyl-gamma aminobutyric acid dehydrogenase, NAD | gamma-glutamyl-gamma-butyraldehyde + Water + Nicotinamide adenine dinucleotide <-> gamma-glutamyl-gamma aminobutyric acid + 2 proton + Nicotinamide adenine dinucleotide - reduced | cytosol | 1.2.1.- | ECEPECA14_RS05160 or (WP_000799956.1 or ECEPECA14_RS08415 or WP_001289165.1) | -
S-Adenosyl-L-methionine:[myelin-basic-protein]-arginine N-omega methyltransferase | S-Adenosyl-L-methionine + [Myeline basic protein] L-arginine <-> S-Adenosyl-L-homocysteine + proton + [Myeline basic protein] N(omega)-methyl-L-arginine | cytosol | - | WP_000096057.1 | -
methylthioadenosine nucleosidase | 5-Methylthioadenosine + Water -> 5-Methylthio-D-ribose + Adenine | cytosol | 3.2.2.16 | ECEPECA14_RS24015 and ECEPECA14_RS24015 | -
Proline dehydrogenase (trans-4-Hydroxy-L-proline) | trans-4-hydroxy-L-proline + Flavin adenine dinucleotide oxidized <-> L-1-Pyrroline-3-hydroxy-5-carboxylate + Flavin adenine dinucleotide reduced + proton | cytosol | 1.5.99.8 | ECEPECA14_RS20380 | -
Spermidine acetyltransferase | Acetyl-CoA + Spermidine -> N(1)-acetylspermidinium(2+) + Coenzyme A + proton | cytosol | 2.3.1.57 | ECEPECA14_RS03025 or WP_001138576.1 | -
Spermidine acetyltransferase (N8) | Acetyl-CoA + Spermidine -> Coenzyme A + proton + N(8)-acetylspermidinium(2+) | cytosol | 2.3.1.57, 2.6.1.29 | ECEPECA14_RS03025 or WP_001138576.1 | -
Pyrroline-5-Carboxylate Reductase | 1-Pyrroline-5-carboxylate + 2 proton + Nicotinamide adenine dinucleotide phosphate - reduced -> Nicotinamide adenine dinucleotide phosphate + L-proline | cytosol | 1.5.1.2 | - | -
Proline Dehydrogenase | Flavin adenine dinucleotide oxidized + L-proline -> 1-Pyrroline-5-carboxylate + Flavin adenine dinucleotide reduced + proton | cytosol | 1.5.-.-, 1.5.99.8 | ECEPECA14_RS20380 | -

Genes: ECEPECA14_RS00365, WP_001299008.1, ECEPECA14_RS00025, ECEPECA14_RS14225, WP_001309895.1, ECEPECA14_RS17485, WP_000087263.1, WP_000098614.1, ECEPECA14_RS10660, 670893.4.2505_7.peg, ECEPECA14_RS23835, WP_000105566.1, ECEPECA14_RS10615, ECEPECA14_RS06755, ECEPECA14_RS06750, ECEPECA14_RS24370, ECEPECA14_RS15200, ECEPECA14_RS23300, ECEPECA14_RS17490, ECEPECA14_RS14165, WP_000130189.1, ECEPECA14_RS15795, ECEPECA14_RS10605, WP_001295380.1, WP_000978647.1, ECEPECA14_RS18100, ECEPECA14_RS12700, WP_000989414.1, ECEPECA14_RS03795, WP_000855357.1, ECEPECA14_RS24905, ECEPECA14_RS05475, WP_000661649.1, WP_001176295.1, ECEPECA14_RS05075, ECEPECA14_RS02075, ECEPECA14_RS10650, ECEPECA14_RS21005, 670893.4.64.peg, ECEPECA14_RS05160, WP_000799956.1, ECEPECA14_RS08415, WP_001289165.1, 670893.4.65.peg, WP_000096057.1, ECEPECA14_RS24015, 670893.4.2506.peg, ECEPECA14_RS20380, ECEPECA14_RS07820, WP_001341952.1, ECEPECA14_RS10080, WP_001297164.1, WP_000994998.1, ECEPECA14_RS03785, WP_000368506.1, ECEPECA14_RS03780, ECEPECA14_RS03790, ECEPECA14_RS03800, ECEPECA14_RS03025, WP_001138576.1, ECEPECA14_RS20240, ECEPECA14_RS20250, ECEPECA14_RS20245, WP_000966485.1, ECEPECA14_RS20235, ECEPECA14_RS20225, WP_001021388.1, ECEPECA14_RS20255, WP_001142971.1, ECEPECA14_RS20230